Biotin metabolism in Burkholderia pseudomallei (strain K96243)
Subsystem of Path2Models BMID000000140700, a genome-scale metabolic model of Burkholderia pseudomallei (strain K96243). It holds 18 reactions and 20 genes.
The model assigns no subsystems; reactions are grouped by the KEGG pathway of their KEGG reaction, so a group may be only a fragment of its pathway. Arrows are two-way because the pipeline did not curate directions.

reaction | equation | compartment | EC | gene rule | PMID
Biotinyl-5'-AMP:apo-[carboxylase] ligase (AMP-forming) | H(+) + AMP + Holo-[carboxylase] ⇌ biotinyl-5'-AMP + Apo-[carboxylase] | intracellular | 6.3.4.10, 6.3.4.11, 6.3.4.15, 6.3.4.9 | BPSL0398 | -
biotin:CoA ligase (AMP-forming) | H(+) + ATP + biotin ⇌ diphosphate(3-) + biotinyl-5'-AMP | intracellular | 6.2.1.11, 6.3.4.10, 6.3.4.11, 6.3.4.15, 6.3.4.9 | BPSL0398 | -
6-Carboxyhyxanoate:CoA ligase (AMP-forming) | diphosphate(3-) + AMP + pimeloyl-CoA(5-) ⇌ CoA + pimelate(2-) + ATP | intracellular | 6.2.1.14 | MetaCyc_GJNI_373_MONOMER | -
7,8-Diaminononanoate:carbon-dioxide cyclo-ligase | 3 H(+) + dethiobiotin(1-) + ADP + phosphate ⇌ 7,8-diaminononanoate cation + CO(2) + ATP | intracellular | 6.3.3.3 | BPSL0365 or MetaCyc_GJNI_372_MONOMER | -
6-Carboxyhexanoyl-CoA:L-alanine C-carboxyhexanoyltransferase (decarboxylating) | H(+) + L-alanine zwitterion + pimeloyl-CoA(5-) ⇌ 8-amino-7-oxononanoic acid zwitterion + CoA + CO(2) | intracellular | 2.3.1.47 | BPSL0366 or MetaCyc_GJNI_373_MONOMER | -
S-Adenosyl-L-methionine:8-amino-7-oxononanoate aminotransferase | 8-amino-7-oxononanoic acid zwitterion + S-adenosyl-L-methionine ⇌ 7,8-diaminononanoate cation + S-adenosyl-4-methylthio-2-oxobutanoate | intracellular | 2.6.1.62 | BPSL0367 or MetaCyc_GJNI_374_MONOMER | -
RXN-11484.c | 8-amino-7-oxononanoic acid zwitterion + CO(2) + holo-[acyl-carrier protein] ⇌ Pimelyl-[acyl-carrier protein] + L-alanine zwitterion | intracellular | 2.3.1.47 | BPSL0366 | -
glutaryl-[acp]-methyl-ester:malonyl-[acyl-carrier protein] C-acyltransferase (decarboxylating) | CO(2) + holo-[acyl-carrier protein] + 3-Ketopimeloyl-[acp] methyl ester ⇌ carboxyacetyl-[acyl-carrier protein] + Glutaryl-[acp] methyl ester | intracellular | 2.3.1.179, 2.3.1.41 | BPSL2438 | -
glutaryl-[acp]-methyl-ester:NADP+ oxidoreductase | H(+) + NADPH + Enoylglutaryl-[acp] methyl ester ⇌ NADP(+) + Glutaryl-[acp] methyl ester | intracellular | 1.3.1.10 | BPSL2204 or BPSS0721 | -
3-hydroxyglutaryl-[acp]-methyl-ester:NADP+ oxidoreductase | H(+) + NADPH + 3-Ketoglutaryl-[acp] methyl ester ⇌ NADP(+) + 3-Hydroxyglutaryl-[acp] methyl ester | intracellular | 1.1.1.100 | BPSL1019 or BPSL1167 or BPSL2440 or BPSS0794 or BPSS0866 or BPSS1256 | -
3-hydroxyglutaryl-[acp]-methyl-ester hydro-lyase | H2O + Enoylglutaryl-[acp] methyl ester ⇌ 3-Hydroxyglutaryl-[acp] methyl ester | intracellular | 4.2.1.59 | BPSL2148 | -
3-hydroxypimeloyl-[acp]-methyl-ester:NADP+ oxidoreductase | H(+) + NADPH + 3-Ketopimeloyl-[acp] methyl ester ⇌ NADP(+) + 3-Hydroxypimeloyl-[acp] methyl ester | intracellular | 1.1.1.100 | BPSL1019 or BPSL1167 or BPSL2440 or BPSS0794 or BPSS0866 or BPSS1256 | -
3-hydroxypimeloyl-[acp]-methyl-ester hydro-lyase | H2O + Enoylpimeloyl-[acp] methyl ester ⇌ 3-Hydroxypimeloyl-[acp] methyl ester | intracellular | 4.2.1.59 | BPSL2148 | -
pimelyl-[acyl-carrier protein]-methyl-ester:NADP+ oxidoreductase | H(+) + NADPH + Enoylpimeloyl-[acp] methyl ester ⇌ Pimelyl-[acyl-carrier protein] methyl ester + NADP(+) | intracellular | 1.3.1.10 | BPSL2204 or BPSS0721 | -
S-adenosyl-L-methionine:malonyl-CoA O-methyltransferase | H(+) + S-adenosyl-L-homocysteine + Malonyl-[acp] methyl ester ⇌ S-adenosyl-L-methionine + carboxyacetyl-[acyl-carrier protein] | intracellular | 2.1.1.197 | BPSL0451 | -
dethiobiotin:sulfur sulfurtransferase | 2 H(+) + dethiobiotin(1-) + 2 S-adenosyl-L-methionine + 2 e(-) + a sulfur acceptor ⇌ biotin + 2 5'-deoxyadenosine + 2 L-methionine zwitterion | intracellular | 2.8.1.6 | BPSL0364 | -
malonyl-[acyl-carrier protein]-methyl-ester:malonyl-[acyl-carrier protein] C-acyltransferase | CO(2) + holo-[acyl-carrier protein] + 3-Ketoglutaryl-[acp] methyl ester ⇌ carboxyacetyl-[acyl-carrier protein] + Malonyl-[acp] methyl ester | intracellular | 2.3.1.179, 2.3.1.41 | BPSL2438 | -
R04869 | 2 H2O + Holo-[carboxylase] ⇌ Biocytin + 2 a peptide | intracellular | 3.4.-.- | BPSS1561 | -